Path2Models BMID000000141634: Biosynthesis of ansamycins
Organism: Shewanella baltica (strain OS155 / ATCC BAA-1091)
1 reaction and 1 gene.
The model assigns no subsystems; reactions are grouped by the KEGG pathway of their KEGG reaction, so a group may be only a fragment of its pathway. Arrows are two-way because the pipeline did not curate directions.

1. sedoheptulose-7-phosphate:D-glyceraldehyde-3-phosphate glycolaldehydetransferase (MNXR60191_i), EC 2.2.1.-, 2.2.1.1
   sedoheptulose 7-phosphate(2-) + 1-deoxy-1-imino-D-erythrose 4-phosphate <-> 3-amino-3-deoxy-D-fructose 6-phosphate + D-ribose 5-phosphate  (intracellular)
   Genes: Sbal_0827
   KEGG R06590